Metabolic pathways - Bradyrhizobium genosp. A (part 5 of 5)
KEGG pathway bgea01100
Organism: Bradyrhizobium genosp. A (Prokaryotes > Bacteria > Alphaproteobacteria > Bradyrhizobium)
Projected from a reference pathway through KEGG orthologs, so not all of it need apply to this organism.
Only part of this genome's gene assignments is listed here.

[Further reactions]
- Undecaprenyl-diphospho-N-acetylmuramoyl-L-alanyl-D-glutamyl-meso-2,6-diaminopimeloyl-D-alanyl-D-alanine <=> Undecaprenyl-diphospho-N-acetylmuramoyl-(N-acetylglucosamine)-L-alanyl-D-glutamyl-meso-2,6-diaminopimeloyl-D-alanyl-D-alanine. Undecaprenyl-diphospho-N-acetylmuramoyl-L-alanyl-D-glutamyl-meso-2,6-diaminopimeloyl-D-alanyl-D-alanine + UDP-N-acetyl-alpha-D-glucosamine <=> Undecaprenyl-diphospho-N-acetylmuramoyl-(N-acetylglucosamine)-L-alanyl-D-glutamyl-meso-2,6-diaminopimeloyl-D-alanyl-D-alanine + UDP (R05032, EC 2.4.1.227). Catalysed by UDP-N-acetylglucosamine--N-acetylmuramyl-(pentapeptide) pyrophosphoryl-undecaprenol N-acetylglucosamine transferase: murG (ACP2YP_30495).
- UDP-glucose <=> D-Glucose 1-phosphate. UDP-glucose + H2O <=> UMP + D-Glucose 1-phosphate (R00287, EC 3.6.1.9). Catalysed by nucleoside triphosphate diphosphatase: mazG.
- alpha,alpha'-Trehalose 6-phosphate <=> alpha,alpha-Trehalose. alpha,alpha'-Trehalose 6-phosphate + H2O <=> alpha,alpha-Trehalose + Orthophosphate (R02778, EC 3.1.3.12). Catalysed by trehalose 6-phosphate phosphatase: otsB (ACP2YP_02855).
- Cellobiose <=> D-Glucose. Cellobiose + H2O <=> 2 D-Glucose (R00306, EC 3.2.1.21). Catalysed by beta-glucosidase: ACP2YP_05075.
- Cellodextrin <=> Cellobiose. Cellodextrin + (n-2) H2O <=> (n-2) D-Glucose + Cellobiose (R02887, EC 3.2.1.21). Catalysed by beta-glucosidase: ACP2YP_05075.
- beta-D-Glucoside <=> D-Glucose. beta-D-Glucoside + H2O <=> D-Glucose + ROH (R03527, EC 3.2.1.21). Catalysed by beta-glucosidase: ACP2YP_05075.
- D-Glucuronolactone <=> D-Glucarate. D-Glucuronolactone + NAD+ + 2 H2O <=> D-Glucarate + NADH + H+ (R02957, EC 1.2.1.3). Catalysed by aldehyde dehydrogenase (NAD+): ACP2YP_05825.
- D-Glucarate <=> 5-Dehydro-4-deoxy-D-glucarate. D-Glucarate <=> 5-Dehydro-4-deoxy-D-glucarate + H2O (R02752, EC 4.2.1.40). Catalysed by glucarate dehydratase: gudD (ACP2YP_27030).
- 5-Dehydro-4-deoxy-D-glucarate <=> 2,5-Dioxopentanoate. 5-Dehydro-4-deoxy-D-glucarate <=> 2,5-Dioxopentanoate + H2O + CO2 (R02279, EC 4.2.1.41). Catalysed by 5-dehydro-4-deoxyglucarate dehydratase: kdgD (ACP2YP_27025).
- D-Glucarate <=> 2-Dehydro-3-deoxy-D-glucarate. D-Glucarate <=> 2-Dehydro-3-deoxy-D-glucarate + H2O (R08056, EC 4.2.1.40). Catalysed by glucarate dehydratase: gudD.
- Indole-3-acetaldehyde <=> Indole-3-acetate. Indole-3-acetaldehyde + NAD+ + H2O <=> Indole-3-acetate + NADH + H+ (R02678, EC 1.2.1.3). Catalysed by aldehyde dehydrogenase (NAD+): ACP2YP_05825.
- (Indol-3-yl)acetamide <=> Indole-3-acetate. (Indol-3-yl)acetamide + H2O <=> Indole-3-acetate + Ammonia (R03096, EC 3.5.1.4, 3.5.1.-). Catalysed by amidase: ACP2YP_04245; indoleacetamide hydrolase: iaaH (ACP2YP_05900).
- (Indol-3-yl)acetamide <=> 3-Indoleacetonitrile. (Indol-3-yl)acetamide <=> 3-Indoleacetonitrile + H2O (R04020, EC 4.2.1.84). Catalysed by nitrile hydratase subunit alpha: nthA (ACP2YP_19930), nthA (ACP2YP_33220); nitrile hydratase subunit beta: nthB (ACP2YP_19925), nthB (ACP2YP_33215).
- 3-Indoleacetonitrile <=> Indole-3-acetate. 3-Indoleacetonitrile + 2 H2O <=> Indole-3-acetate + Ammonia (R03093, EC 3.5.5.1). Catalysed by nitrilase: ACP2YP_21725.
- Phenylacetyl-CoA <=> Phenylacetic acid. Phenylacetyl-CoA + H2O <=> Phenylacetic acid + CoA (R09840, EC 3.1.2.-). Catalysed by acyl-CoA thioesterase: paaI (ACP2YP_12930).
- 3-Oxoadipate <=> 2-Maleylacetate. 3-Oxoadipate + NAD+ <=> 2-Maleylacetate + NADH + H+ (R02988, EC 1.3.1.32). Catalysed by maleylacetate reductase: ACP2YP_20780, ACP2YP_29525.
- 3-Oxoadipate <=> 2-Maleylacetate. 3-Oxoadipate + NADP+ <=> 2-Maleylacetate + NADPH + H+ (R02989, EC 1.3.1.32). Catalysed by maleylacetate reductase: ACP2YP_20780, ACP2YP_29525.
- L-Formylkynurenine <=> Formylanthranilate. L-Formylkynurenine + H2O <=> Formylanthranilate + L-Alanine (R03936, EC 3.7.1.3). Catalysed by kynureninase: kynU.
- Anthranilate <=> L-Kynurenine. L-Kynurenine + H2O <=> Anthranilate + L-Alanine (R00987, EC 3.7.1.3). Catalysed by kynureninase: kynU.
- 3-Hydroxyanthranilate <=> Cinnavalininate. 2 3-Hydroxyanthranilate + 4 Oxygen <=> Cinnavalininate + 2 Superoxide + 2 Hydrogen peroxide + 2 H+ (R02670, EC 1.11.1.21). Catalysed by catalase-peroxidase: katG.
- Nicotinate D-ribonucleotide <=> Nicotinate. Nicotinate D-ribonucleotide + Diphosphate + ADP + Orthophosphate <=> Nicotinate + 5-Phospho-alpha-D-ribose 1-diphosphate + ATP + H2O + H+ (R01724, EC 6.3.4.21). Catalysed by nicotinate phosphoribosyltransferase: pncB (ACP2YP_09165).
- Nicotinate <=> Nicotinamide. Nicotinamide + H2O <=> Nicotinate + Ammonia (R01268, EC 3.5.1.19). Catalysed by nicotinamidase/pyrazinamidase: pncA (ACP2YP_01175), pncA (ACP2YP_20225).
- Nicotinate D-ribonucleotide <=> Deamino-NAD+. Deamino-NAD+ + H2O <=> AMP + Nicotinate D-ribonucleotide (R03004, EC 3.6.1.9). Catalysed by nucleoside triphosphate diphosphatase: mazG.
- Nicotinate D-ribonucleotide <=> Nicotinate D-ribonucleoside. Nicotinate D-ribonucleotide + H2O <=> Nicotinate D-ribonucleoside + Orthophosphate (R03346, EC 3.1.3.5). Catalysed by 5'/3'-nucleotidase: surE.
- dGDP <=> dGTP. dGTP + Pyruvate <=> dGDP + Phosphoenolpyruvate (R01858, EC 2.7.1.40). Catalysed by pyruvate kinase: pyk.
- dGDP <=> dGMP. ATP + dGMP <=> ADP + dGDP (R02090, EC 2.7.4.8). Catalysed by guanylate kinase: gmk.
- dCDP <=> dCMP. ATP + dCMP <=> ADP + dCDP (R01665, EC 2.7.4.25). Catalysed by CMP/dCMP kinase: cmk.
- Links Enzyme N6-(lipoyl)lysine + 4-Methyl-2-oxopentanoate and [Dihydrolipoyllysine-residue (2-methylpropanoyl)transferase] S-(3-methylbutanoyl)dihydrolipoyllysine. 4-Methyl-2-oxopentanoate + Enzyme N6-(lipoyl)lysine <=> [Dihydrolipoyllysine-residue (2-methylpropanoyl)transferase] S-(3-methylbutanoyl)dihydrolipoyllysine + CO2 (R01702, EC 1.2.4.4). Catalysed by 2-oxoisovalerate dehydrogenase E1 component subunit alpha: pdhA.
- L-Alanine <=> Pyruvate. L-Alanine + NAD+ + H2O <=> Pyruvate + Ammonia + NADH + H+ (R00396, EC 1.4.1.1). Catalysed by alanine dehydrogenase: ald (ACP2YP_14770), ald (ACP2YP_34110), ald (ACP2YP_34695).
- L-Alanine <=> D-Alanine (R00401, EC 5.1.1.1). Catalysed by alanine racemase: alr (ACP2YP_17855).
- Formate <=> CO2. Formate + NAD+ <=> H+ + CO2 + NADH (R00519, EC 1.17.1.9). Catalysed by formate dehydrogenase major subunit: fdhF (ACP2YP_14530), ACP2YP_19980.
- Formyl-CoA <=> Oxalyl-CoA. Oxalyl-CoA <=> Formyl-CoA + CO2 (R01908, EC 4.1.1.8). Catalysed by oxalyl-CoA decarboxylase: oxc (ACP2YP_14665).
- Formyl-CoA + Oxalate <=> Oxalyl-CoA + Formate. Formyl-CoA + Oxalate <=> Formate + Oxalyl-CoA (R07290, EC 2.8.3.16). Catalysed by formyl-CoA transferase: frc (ACP2YP_14660).
- 4-Guanidinobutanamide <=> 4-Guanidinobutanoate. 4-Guanidinobutanamide + H2O <=> 4-Guanidinobutanoate + Ammonia (R03180, EC 3.5.1.4). Catalysed by amidase: ACP2YP_04245.
- Indole <=> L-Tryptophan. L-Serine + Indole <=> L-Tryptophan + H2O (R00674, EC 4.2.1.20). Catalysed by tryptophan synthase alpha chain: trpA.
- Pyridoxal phosphate <=> Pyridoxamine phosphate. Pyridoxamine phosphate + H2O + Oxygen <=> Pyridoxal phosphate + Ammonia + Hydrogen peroxide (R00277, EC 1.4.3.5). Catalysed by pyridoxamine 5'-phosphate oxidase: pdxH.
- Pyridoxamine phosphate <=> Pyridoxamine. ATP + Pyridoxamine <=> ADP + Pyridoxamine phosphate (R02493, EC 2.7.1.35). Catalysed by pyridoxine kinase: pdxY.
- D-Gluconic acid <=> D-Glucono-1,5-lactone. D-Glucono-1,5-lactone + H2O <=> D-Gluconic acid (R01519, EC 3.1.1.17). Catalysed by gluconolactonase: ACP2YP_29640, ACP2YP_30985.
- dTTP <=> dTMP. dTTP + H2O <=> dTMP + Diphosphate (R11323, EC 3.6.1.9). Catalysed by nucleoside triphosphate diphosphatase: mazG.
- Thymidine <=> dTMP. dTMP + H2O <=> Thymidine + Orthophosphate (R01569, EC 3.1.3.5, 3.1.3.89). Catalysed by 5'/3'-nucleotidase: surE; 5'-nucleotidase: ACP2YP_10475.
- 7,8-Diaminononanoate <=> 8-Amino-7-(carboxyamino)nonanoate. 7,8-Diaminononanoate + CO2 <=> 8-Amino-7-(carboxyamino)nonanoate (R12933, EC 6.3.3.3). Catalysed by dethiobiotin synthetase: bioD.
- Pimeloyl-CoA <=> 6-Carboxyhex-2-enoyl-CoA. Pimeloyl-CoA + NAD+ <=> 6-Carboxyhex-2-enoyl-CoA + NADH + H+ (R05311, EC 1.3.1.62). Catalysed by pimeloyl-CoA dehydrogenase small subunit: pimD (ACP2YP_36140).
- 3-Hydroxypimeloyl-CoA <=> 3-Oxopimeloyl-CoA. 3-Hydroxypimeloyl-CoA + NAD+ <=> 3-Oxopimeloyl-CoA + NADH + H+ (R05305, EC 1.1.1.35). Catalysed by 3-hydroxyacyl-CoA dehydrogenase: ACP2YP_36160.
- 3-Oxopimeloyl-CoA <=> Glutaryl-CoA. 3-Oxopimeloyl-CoA + CoA <=> Glutaryl-CoA + Acetyl-CoA (R05586, EC 2.3.1.16). Catalysed by acetyl-CoA acyltransferase: ACP2YP_05395.
- Urea-1-carboxylate <=> CO2. Urea-1-carboxylate + H2O <=> 2 CO2 + 2 Ammonia (R00005, EC 3.5.1.54). Catalysed by allophanate hydrolase: atzF (ACP2YP_15880), atzF (ACP2YP_38355).
- Urea <=> HCO3-. Urea + 2 H2O <=> HCO3- + 2 Ammonia (R13420, EC 3.5.1.5). Catalysed by urease subunit alpha: ureC (ACP2YP_35880).
- Maltose <=> D-Glucose. Amylose + n D-Glucose <=> n Maltose (R05196, EC 2.4.1.25). Catalysed by 4-alpha-glucanotransferase: malQ.
- Naringenin <=> Naringenin 7-O-beta-D-glucoside. Naringenin 7-O-beta-D-glucoside + H2O <=> Naringenin + beta-D-Glucose (R13081, EC 3.2.1.21). Catalysed by beta-glucosidase: ACP2YP_05075.
- (S)-4-Hydroxymandelonitrile <=> Dhurrin. Dhurrin + H2O <=> (S)-4-Hydroxymandelonitrile + beta-D-Glucose (R10035, EC 3.2.1.21). Catalysed by beta-glucosidase: ACP2YP_05075.
- Reduced FMN <=> Dimethylbenzimidazole. Reduced FMN + Oxygen <=> Dimethylbenzimidazole + D-Erythrose 4-phosphate + H2O (R09083, EC 1.13.11.79). Catalysed by 5,6-dimethylbenzimidazole synthase: bluB (ACP2YP_14935).
- 2-Hydroxyhepta-2,4-dienedioate <=> 2,4-Dihydroxyhept-2-enedioate. 2-Hydroxyhepta-2,4-dienedioate + H2O <=> 2,4-Dihydroxyhept-2-enedioate (R06897, EC 4.2.1.-). Catalysed by 2-oxo-hept-3-ene-1,7-dioate hydratase: hpaH (ACP2YP_13265).
- 2-Oxohept-3-enedioate <=> 2,4-Dihydroxyhept-2-enedioate. 2-Oxohept-3-enedioate + H2O <=> 2,4-Dihydroxyhept-2-enedioate (R04132, EC 4.2.1.-). Catalysed by 2-oxo-hept-3-ene-1,7-dioate hydratase: hpaH.
- Formaldehyde <=> S-(Hydroxymethyl)glutathione. Glutathione + Formaldehyde <=> S-(Hydroxymethyl)glutathione (R06982, EC 4.4.1.22). Catalysed by S-(hydroxymethyl)glutathione synthase: gfa (ACP2YP_28690).
- S-(Hydroxymethyl)glutathione <=> S-Formylglutathione. S-(Hydroxymethyl)glutathione + NAD+ <=> S-Formylglutathione + NADH + H+ (R06983, EC 1.1.1.284). Catalysed by S-(hydroxymethyl)glutathione dehydrogenase / alcohol dehydrogenase: ACP2YP_04240.
- S-Formylglutathione <=> Formate. S-Formylglutathione + H2O <=> Formate + Glutathione (R00527, EC 3.1.2.12). Catalysed by S-formylglutathione hydrolase: fghA (ACP2YP_28550).
- 5-Oxoproline <=> L-Glutamate. ATP + 5-Oxoproline + 2 H2O <=> ADP + Orthophosphate + L-Glutamate (R00251, EC 3.5.2.9). Catalysed by 5-oxoprolinase (ATP-hydrolysing) subunit A: ACP2YP_32530.
- Glycerone <=> Glycerone phosphate. Phosphoenolpyruvate + Glycerone <=> Pyruvate + Glycerone phosphate (R01012, EC 2.7.1.121). Catalysed by phosphoenolpyruvate---glycerone phosphotransferase subunit DhaK: dhaK (ACP2YP_15470); phosphoenolpyruvate---glycerone phosphotransferase subunit DhaL: dhaL (ACP2YP_15445).
- 4-Aminobutyraldehyde <=> 4-Aminobutanoate. 4-Aminobutyraldehyde + NADP+ + H2O <=> 4-Aminobutanoate + NADPH + H+ (R01986, EC 1.2.1.3). Catalysed by aldehyde dehydrogenase (NAD+): ACP2YP_05825.
- 4-Aminobutyraldehyde <=> 4-Aminobutanoate. 4-Aminobutyraldehyde + NAD+ + H2O <=> 4-Aminobutanoate + NADH + H+ (R02549, EC 1.2.1.3). Catalysed by aldehyde dehydrogenase (NAD+): ACP2YP_05825.
- 3,4-Dihydroxymandelaldehyde <=> 3,4-Dihydroxyphenylethyleneglycol. 3,4-Dihydroxyphenylethyleneglycol + NAD+ <=> 3,4-Dihydroxymandelaldehyde + NADH + H+ (R04880, EC 1.1.1.1). Catalysed by S-(hydroxymethyl)glutathione dehydrogenase / alcohol dehydrogenase: ACP2YP_04240.
- L-Glutamate 5-semialdehyde <=> L-Glutamate. L-Glutamate 5-semialdehyde + NAD+ + H2O <=> L-Glutamate + NADH + H+ (R00245, EC 1.2.1.88). Catalysed by RHH-type transcriptional regulator, proline utilization regulon repressor / proline dehydrogenase / delta 1-pyrroline-5-carboxylate dehydrogenase: putA.
- Galactitol <=> D-Tagatose. Galactitol + NAD+ <=> D-Tagatose + NADH + H+ (R02928, EC 1.1.1.16). Catalysed by galactitol 2-dehydrogenase / sorbitol dehydrogenase: ACP2YP_14860.
- sn-Glycerol 3-phosphate <=> Glycerol. ATP + Glycerol <=> ADP + sn-Glycerol 3-phosphate (R00847, EC 2.7.1.30). Catalysed by glycerol kinase: glpK (ACP2YP_36125).
- N-Acetyl-D-glucosamine 6-phosphate <=> D-Glucosamine 6-phosphate. N-Acetyl-D-glucosamine 6-phosphate + H2O <=> D-Glucosamine 6-phosphate + Acetate (R02059, EC 3.5.1.25). Catalysed by N-acetylglucosamine-6-phosphate deacetylase: nagA (ACP2YP_15265).
- Ethanolamine <=> Acetaldehyde. Ethanolamine <=> Acetaldehyde + Ammonia (R00749, EC 4.3.1.7). Catalysed by ethanolamine ammonia-lyase large subunit: ACP2YP_13350; ethanolamine ammonia-lyase small subunit: eutC (ACP2YP_13360).
- CDP-diacylglycerol <=> Phosphatidylglycerophosphate. CDP-diacylglycerol + sn-Glycerol 3-phosphate <=> CMP + Phosphatidylglycerophosphate (R01801, EC 2.7.8.5). Catalysed by CDP-diacylglycerol---glycerol-3-phosphate 3-phosphatidyltransferase: pgsA (ACP2YP_06465).
- D-Glucose 6-phosphate <=> D-Glucose. ATP + D-Glucose <=> ADP + D-Glucose 6-phosphate (R00299, EC 2.7.1.2). Catalysed by glucokinase: glk.
- Glutathione disulfide <=> Glutathione. 2 Glutathione + NADP+ <=> Glutathione disulfide + NADPH + H+ (R00115, EC 1.8.1.7). Catalysed by glutathione reductase (NADPH): gor (ACP2YP_16440).
- Glutathione disulfide <=> Glutathione. Hydrogen peroxide + 2 Glutathione <=> Glutathione disulfide + 2 H2O (R00274, EC 1.11.1.9). Catalysed by glutathione peroxidase: ACP2YP_18255.
- Peptide <=> L-Proline. Peptide + H2O <=> L-Proline + Peptide (R00135, EC 3.4.11.5). Catalysed by proline iminopeptidase: pip (ACP2YP_31205).
- 4-Hydroxy-2-oxoglutarate <=> Glyoxylate. 4-Hydroxy-2-oxoglutarate <=> Pyruvate + Glyoxylate (R00470, EC 4.1.3.42). Catalysed by 2-dehydro-3-deoxyphosphogluconate aldolase / (4S)-4-hydroxy-2-oxoglutarate aldolase: eda.
- Formamide <=> Ammonia. Formamide + H2O <=> Formate + Ammonia (R00524, EC 3.5.1.49). Catalysed by formamidase: fmdA (ACP2YP_38710).
- Nitrile <=> Ammonia. Nitrile + 2 H2O <=> Carboxylate + Ammonia (R00540, EC 3.5.5.1). Catalysed by nitrilase: ACP2YP_21725.
- ITP <=> IMP. ITP + H2O <=> IMP + Diphosphate (R00720, EC 3.6.1.66). Catalysed by XTP/dITP diphosphohydrolase: rdgB; nucleoside triphosphate diphosphatase: mazG.
- ITP <=> IDP. ATP + IDP <=> ADP + ITP (R00722, EC 2.7.4.6). Catalysed by nucleoside-diphosphate kinase: ndk.
- Ethanol <=> Acetaldehyde. Ethanol + NAD+ <=> Acetaldehyde + NADH + H+ (R00754, EC 1.1.1.1). Catalysed by S-(hydroxymethyl)glutathione dehydrogenase / alcohol dehydrogenase: ACP2YP_04240.
- D-Sorbitol <=> D-Fructose. D-Sorbitol + NAD+ <=> D-Fructose + NADH + H+ (R00875, EC 1.1.1.-). Catalysed by galactitol 2-dehydrogenase / sorbitol dehydrogenase: ACP2YP_14860.
- D-Ribose <=> D-Ribose 5-phosphate. ATP + D-Ribose <=> ADP + D-Ribose 5-phosphate (R01051, EC 2.7.1.15). Catalysed by ribokinase: rbsK (ACP2YP_12645).
- Acyl-[acyl-carrier protein] <=> trans-2,3-Dehydroacyl-[acyl-carrier protein]. Acyl-[acyl-carrier protein] + NADP+ <=> trans-2,3-Dehydroacyl-[acyl-carrier protein] + NADPH + H+ (R01404, EC 1.3.1.10). Catalysed by enoyl-[acyl-carrier protein] reductase I: fabI.
- D-Xylose <=> D-Xylulose (R01432, EC 5.3.1.5). Catalysed by xylose isomerase: xylA.
- Cob(I)alamin <=> Cobamide coenzyme. ATP + Cob(I)alamin <=> Triphosphate + Cobamide coenzyme (R01492, EC 2.5.1.17). Catalysed by cob(I)alamin adenosyltransferase: cobO.
- Deoxycytidine <=> dCMP. dCMP + H2O <=> Deoxycytidine + Orthophosphate (R01664, EC 3.1.3.5, 3.1.3.89). Catalysed by 5'/3'-nucleotidase: surE; 5'-nucleotidase: ACP2YP_10475.
- Butanoic acid <=> Butanoyl-CoA. Butanoyl-CoA + Acetate <=> Butanoic acid + Acetyl-CoA (R01179, EC 2.8.3.8). Catalysed by acetate CoA/acetoacetate CoA-transferase alpha subunit: ACP2YP_23690.
- Pyridoxal <=> Pyridoxamine. Pyridoxamine + H2O + Oxygen <=> Pyridoxal + Ammonia + Hydrogen peroxide (R01710, EC 1.4.3.5). Catalysed by pyridoxamine 5'-phosphate oxidase: pdxH.
- Pyridoxal <=> Pyridoxine. Pyridoxine + Oxygen <=> Pyridoxal + Hydrogen peroxide (R01711, EC 1.4.3.5). Catalysed by pyridoxamine 5'-phosphate oxidase: pdxH.
- O-Acetyl-L-homoserine <=> L-Homoserine. Acetyl-CoA + L-Homoserine <=> CoA + O-Acetyl-L-homoserine (R01776, EC 2.3.1.31). Catalysed by homoserine O-acetyltransferase/O-succinyltransferase: ACP2YP_04815, ACP2YP_30880; homoserine O-succinyltransferase/O-acetyltransferase: metA.
- Imidazole-4-acetaldehyde <=> Imidazole-4-acetate. Imidazole-4-acetaldehyde + NAD+ + H2O <=> Imidazole-4-acetate + NADH + H+ (R04065, EC 1.2.1.3). Catalysed by aldehyde dehydrogenase (NAD+): ACP2YP_05825.
- Nicotinamide-beta-riboside <=> Nicotinamide D-ribonucleotide. Nicotinamide D-ribonucleotide + H2O <=> Nicotinamide-beta-riboside + Orthophosphate (R02323, EC 3.1.3.5). Catalysed by 5'/3'-nucleotidase: surE.
- Nicotinamide D-ribonucleotide <=> NAD+. NAD+ + H2O <=> AMP + Nicotinamide D-ribonucleotide (R00103, EC 3.6.1.9). Catalysed by nucleoside triphosphate diphosphatase: mazG.
- L-Rhamnose <=> L-Rhamnulose (R02437, EC 5.3.1.14). Catalysed by L-rhamnose isomerase / sugar isomerase: rhaI (ACP2YP_15805).
- Deoxyuridine <=> dUMP. dUMP + H2O <=> Deoxyuridine + Orthophosphate (R02102, EC 3.1.3.5, 3.1.3.89). Catalysed by 5'/3'-nucleotidase: surE; 5'-nucleotidase: ACP2YP_10475.
- 2-Deoxy-D-ribose 5-phosphate <=> Deoxyribose. 2-Deoxy-D-ribose 5-phosphate + ADP <=> Deoxyribose + ATP (R02750, EC 2.7.1.15). Catalysed by ribokinase: rbsK.
- 3-Oxoacyl-[acyl-carrier protein] <=> (3R)-3-Hydroxyacyl-[acyl-carrier protein]. (3R)-3-Hydroxyacyl-[acyl-carrier protein] + NADP+ <=> 3-Oxoacyl-[acyl-carrier protein] + NADPH + H+ (R02767, EC 1.1.1.100). Catalysed by 3-oxoacyl-[acyl-carrier protein] reductase: ACP2YP_02470, fabG.
- (3R)-3-Hydroxyacyl-[acyl-carrier protein] <=> trans-2,3-Dehydroacyl-[acyl-carrier protein]. (3R)-3-Hydroxyacyl-[acyl-carrier protein] <=> trans-2,3-Dehydroacyl-[acyl-carrier protein] + H2O (R10208, EC 4.2.1.59). Catalysed by 3-hydroxyacyl-[acyl-carrier protein] dehydratase / trans-2-decenoyl-[acyl-carrier protein] isomerase: fabA.
- UDP-N-acetylmuramoyl-L-alanine <=> UDP-N-acetylmuramoyl-L-alanyl-D-glutamate. ATP + UDP-N-acetylmuramoyl-L-alanine + D-Glutamate <=> ADP + Orthophosphate + UDP-N-acetylmuramoyl-L-alanyl-D-glutamate (R02783, EC 6.3.2.9). Catalysed by UDP-N-acetylmuramoylalanine--D-glutamate ligase: murD (ACP2YP_30505).
- UDPMurNAc(oyl-L-Ala-D-gamma-Glu-L-Lys-D-Ala-D-Ala) <=> MurAc(oyl-L-Ala-D-gamma-Glu-L-Lys-D-Ala-D-Ala)-diphospho-undecaprenol. UDPMurNAc(oyl-L-Ala-D-gamma-Glu-L-Lys-D-Ala-D-Ala) + di-trans,poly-cis-Undecaprenyl phosphate <=> UMP + MurAc(oyl-L-Ala-D-gamma-Glu-L-Lys-D-Ala-D-Ala)-diphospho-undecaprenol (R05629, EC 2.7.8.13). Catalysed by phospho-N-acetylmuramoyl-pentapeptide-transferase: mraY.
- MurAc(oyl-L-Ala-D-gamma-Glu-L-Lys-D-Ala-D-Ala)-diphospho-undecaprenol <=> Undecaprenyl-diphospho-N-acetylmuramoyl-(N-acetylglucosamine)-L-alanyl-gamma-D-glutamyl-L-lysyl-D-alanyl-D-alanine. MurAc(oyl-L-Ala-D-gamma-Glu-L-Lys-D-Ala-D-Ala)-diphospho-undecaprenol + UDP-N-acetyl-alpha-D-glucosamine <=> Undecaprenyl-diphospho-N-acetylmuramoyl-(N-acetylglucosamine)-L-alanyl-gamma-D-glutamyl-L-lysyl-D-alanyl-D-alanine + UDP (R05662, EC 2.4.1.227). Catalysed by UDP-N-acetylglucosamine--N-acetylmuramyl-(pentapeptide) pyrophosphoryl-undecaprenol N-acetylglucosamine transferase: murG.
- XTP <=> Xanthosine 5'-phosphate. XTP + H2O <=> Xanthosine 5'-phosphate + Diphosphate (R02720, EC 3.6.1.66). Catalysed by XTP/dITP diphosphohydrolase: rdgB.
- Pantetheine <=> Pantetheine 4'-phosphate. ATP + Pantetheine <=> ADP + Pantetheine 4'-phosphate (R02971, EC 2.7.1.33). Catalysed by type I pantothenate kinase: coaA.
- 4-Trimethylammoniobutanal <=> 4-Trimethylammoniobutanoate. 4-Trimethylammoniobutanal + NAD+ + H2O <=> 4-Trimethylammoniobutanoate + NADH + H+ (R03283, EC 1.2.1.3). Catalysed by aldehyde dehydrogenase (NAD+): ACP2YP_05825.
- 3-Carboxy-cis,cis-muconate <=> 3,4-Dihydroxybenzoate. 3,4-Dihydroxybenzoate + Oxygen <=> 3-Carboxy-cis,cis-muconate (R01631, EC 1.13.11.3). Catalysed by protocatechuate 3,4-dioxygenase, alpha subunit: pcaG (ACP2YP_09180), pcaG (ACP2YP_38910); protocatechuate 3,4-dioxygenase, beta subunit: pcaH (ACP2YP_09175), pcaH (ACP2YP_38915).
- 3'-AMP <=> Adenosine. 3'-AMP + H2O <=> Adenosine + Orthophosphate (R01562, EC 3.1.3.6). Catalysed by 5'/3'-nucleotidase: surE.
- 3'-UMP <=> Uridine. 3'-UMP + H2O <=> Uridine + Orthophosphate (R01877, EC 3.1.3.6). Catalysed by 5'/3'-nucleotidase: surE.
- Cyanate <=> Carbamate. Cyanate + H+ + HCO3- <=> CO2 + Carbamate (R03546, EC 4.2.1.104). Catalysed by cyanate lyase: cynS (ACP2YP_26425).
- Carbamate <=> Carbamoyl phosphate. ATP + Carbamate <=> ADP + Carbamoyl phosphate (R01395, EC 6.3.5.5). Catalysed by carbamoyl-phosphate synthase large subunit: carB; carbamoyl-phosphate synthase small subunit: carA.
- Glutaminyl-tRNA <=> L-Glutamyl-tRNA(Gln). Glutaminyl-tRNA + L-Glutamate + Orthophosphate + ADP <=> L-Glutamyl-tRNA(Gln) + L-Glutamine + ATP + H2O (R03905, EC 6.3.5.7). Catalysed by aspartyl-tRNA(Asn)/glutamyl-tRNA(Gln) amidotransferase subunit B: gatB (ACP2YP_22770); aspartyl-tRNA(Asn)/glutamyl-tRNA(Gln) amidotransferase subunit C: gatC (ACP2YP_22790).
- 3'-CMP <=> Cytidine. 3'-CMP + H2O <=> Cytidine + Orthophosphate (R02370, EC 3.1.3.6). Catalysed by 5'/3'-nucleotidase: surE.
- 3-Hydroxyisovaleryl-CoA <=> 3-Methylcrotonyl-CoA. 3-Hydroxyisovaleryl-CoA <=> 3-Methylcrotonyl-CoA + H2O (R04137, EC 4.2.1.17). Catalysed by enoyl-CoA hydratase: ACP2YP_13550.
- (2S,3S)-3-Hydroxy-2-methylbutanoyl-CoA <=> 2-Methylbut-2-enoyl-CoA. (2S,3S)-3-Hydroxy-2-methylbutanoyl-CoA <=> 2-Methylbut-2-enoyl-CoA + H2O (R04204, EC 4.2.1.17). Catalysed by enoyl-CoA hydratase: ACP2YP_13550.
- 2-Methylbut-2-enoyl-CoA <=> (S)-2-Methylbutanoyl-CoA. (S)-2-Methylbutanoyl-CoA + Acceptor <=> 2-Methylbut-2-enoyl-CoA + Reduced acceptor (R03172, EC 1.3.8.7). Catalysed by acyl-CoA dehydrogenase: ACP2YP_08380, ACP2YP_13170.
- 5-Hydroxyindoleacetaldehyde <=> 5-Hydroxyindoleacetate. 5-Hydroxyindoleacetaldehyde + NAD+ + H2O <=> 5-Hydroxyindoleacetate + H+ + NADH (R04903, EC 1.2.1.3). Catalysed by aldehyde dehydrogenase (NAD+): ACP2YP_05825.
- L-Selenocystathionine <=> Selenohomocysteine. L-Selenocystathionine + H2O <=> Selenohomocysteine + Ammonia + Pyruvate (R04941, EC 4.4.1.13). Catalysed by cysteine-S-conjugate beta-lyase: metC.
- Selenohomocysteine <=> L-Selenomethionine. Selenohomocysteine + 5-Methyltetrahydropteroyltri-L-glutamate <=> L-Selenomethionine + Tetrahydropteroyltri-L-glutamate (R09365, EC 2.1.1.13). Catalysed by 5-methyltetrahydrofolate--homocysteine methyltransferase: metH.
- L-Selenomethionine <=> Selenomethionyl-tRNA(Met). ATP + L-Selenomethionine + tRNA(Met) <=> AMP + Diphosphate + Selenomethionyl-tRNA(Met) (R04773, EC 6.1.1.10). Catalysed by methionyl-tRNA synthetase: metG (ACP2YP_20095).
- Guanosine 3'-phosphate <=> Guanosine. Guanosine 3'-phosphate + H2O <=> Guanosine + Orthophosphate (R02148, EC 3.1.3.6). Catalysed by 5'/3'-nucleotidase: surE.
- trans-3-Chloroacrylic acid <=> trans-3-Chloroallyl aldehyde. trans-3-Chloroallyl aldehyde + H2O <=> trans-3-Chloroacrylic acid + 2 H+ (R05237, EC 1.2.1.3). Catalysed by aldehyde dehydrogenase (NAD+): ACP2YP_05825.
- trans-3-Chloroallyl aldehyde <=> trans-3-Chloro-2-propene-1-ol. trans-3-Chloro-2-propene-1-ol + NAD+ <=> trans-3-Chloroallyl aldehyde + NADH + H+ (R05233, EC 1.1.1.1). Catalysed by S-(hydroxymethyl)glutathione dehydrogenase / alcohol dehydrogenase: ACP2YP_04240.
- cis-3-Chloroacrylic acid <=> cis-3-Chloroallyl aldehyde. cis-3-Chloroallyl aldehyde + H2O <=> cis-3-Chloroacrylic acid + 2 H+ (R05238, EC 1.2.1.3). Catalysed by aldehyde dehydrogenase (NAD+): ACP2YP_05825.
- cis-3-Chloroallyl aldehyde <=> cis-3-Chloro-2-propene-1-ol. cis-3-Chloro-2-propene-1-ol + NAD+ <=> cis-3-Chloroallyl aldehyde + NADH + H+ (R05234, EC 1.1.1.1). Catalysed by S-(hydroxymethyl)glutathione dehydrogenase / alcohol dehydrogenase: ACP2YP_04240.
- Chloroacetic acid <=> Chloroacetaldehyde. Chloroacetaldehyde + NAD+ + H2O <=> Chloroacetic acid + NADH + H+ (R05286, EC 1.2.1.3). Catalysed by aldehyde dehydrogenase (NAD+): ACP2YP_05825.
- Chloroacetic acid <=> Glycolate. Chloroacetic acid + H2O <=> Glycolate + Hydrochloric acid (R05287, EC 3.8.1.2). Catalysed by 2-haloacid dehalogenase: ACP2YP_06040.
- 2-Chloromaleylacetate <=> 2-Maleylacetate. 2-Chloromaleylacetate + NADH <=> 2-Maleylacetate + NAD+ + Cl- (R05355, EC 1.3.1.32). Catalysed by maleylacetate reductase: ACP2YP_20780, ACP2YP_29525.
- D-Galactarate <=> 5-Dehydro-4-deoxy-D-glucarate. D-Galactarate <=> 5-Dehydro-4-deoxy-D-glucarate + H2O (R05608, EC 4.2.1.42). Catalysed by galactarate dehydratase: garD (ACP2YP_27040).
- Cobalt-precorrin 3 <=> Cobalt-precorrin 4. Cobalt-precorrin 3 + S-Adenosyl-L-methionine <=> Cobalt-precorrin 4 + S-Adenosyl-L-homocysteine (R05809, EC 2.1.1.131). Catalysed by precorrin-3B C17-methyltransferase / cobalt-factor III methyltransferase: cobJ.
- 3-Fluoro-cis,cis-muconate <=> 4-Fluoromuconolactone (R08116, EC 5.5.1.1). Catalysed by muconate cycloisomerase: ACP2YP_37525.
- Linamarin <=> Acetone cyanohydrin. Linamarin + H2O <=> Acetone cyanohydrin + beta-D-Glucose (R10040, EC 3.2.1.21). Catalysed by beta-glucosidase: ACP2YP_05075.
- gamma-L-Glutamyl-L-2-aminobutyrate <=> Ophthalmate. ATP + gamma-L-Glutamyl-L-2-aminobutyrate + Glycine <=> ADP + Orthophosphate + Ophthalmate (R10994, EC 6.3.2.3). Catalysed by glutathione synthase: gshB.
- Acyl-[acyl-carrier protein] <=> Acyl phosphate. Acyl-[acyl-carrier protein] + Orthophosphate <=> Acyl phosphate + Acyl-carrier protein (R12240, EC 2.3.1.274). Catalysed by phosphate acyltransferase: plsX (ACP2YP_22450).
- Daidzin <=> Daidzein. Daidzin + H2O <=> Daidzein + beta-D-Glucose (R13051, EC 3.2.1.21). Catalysed by beta-glucosidase: ACP2YP_05075.

[Other genes on the map]
- ccoN (ACP2YP_12330): cytochrome c oxidase cbb3-type subunit I [K00404; EC 7.1.1.9]
- ccoN (ACP2YP_35075): cytochrome c oxidase cbb3-type subunit I [K00404; EC 7.1.1.9]
- ccoO (ACP2YP_12335): cytochrome c oxidase cbb3-type subunit II [K00405]
- ccoO (ACP2YP_35070): cytochrome c oxidase cbb3-type subunit II [K00405]
- ccoP (ACP2YP_12345): cytochrome c oxidase cbb3-type subunit III [K00406]
- ccoP (ACP2YP_35060): cytochrome c oxidase cbb3-type subunit III [K00406]
- fbcH (ACP2YP_10050): ubiquinol-cytochrome c reductase cytochrome b/c1 subunit [K00410]
- petA (ACP2YP_10045): ubiquinol-cytochrome c reductase iron-sulfur subunit [K00411; EC 7.1.1.8]
- ACP2YP_37620: F0F1 ATP synthase subunit A [K02108]
- atpA (ACP2YP_02340): F-type H+/Na+-transporting ATPase subunit alpha [K02111; EC 7.1.2.2, 7.2.2.1]
- atpD (ACP2YP_02350): F-type H+/Na+-transporting ATPase subunit beta [K02112; EC 7.1.2.2, 7.2.2.1]
- ACP2YP_02345: F0F1 ATP synthase subunit gamma [K02115]
- coxB (ACP2YP_36820): cytochrome c oxidase subunit II [K02275; EC 7.1.1.9]
- coxB (ACP2YP_37710): cytochrome c oxidase subunit II [K02275; EC 7.1.1.9]
- cyoD (ACP2YP_03315): cytochrome o ubiquinol oxidase subunit IV [K02300]
- cyoD (ACP2YP_12095): cytochrome o ubiquinol oxidase subunit IV [K02300]
- waaF (ACP2YP_27275): lipopolysaccharide heptosyltransferase II [K02843; EC 2.4.99.24]
- ACP2YP_27250: O-antigen ligase family protein [K02847; EC 2.4.99.26]
- mtgA (ACP2YP_38830): peptidoglycan glycosyltransferase [K03814; EC 2.4.99.28]
- ACP2YP_09470: PDR/VanB family oxidoreductase [K03863]
- ACP2YP_13910: transglycosylase domain-containing protein [K05366; EC 2.4.99.28, 3.4.16.4]
- pbpC (ACP2YP_19675): penicillin-binding protein 1C [K05367; EC 2.4.99.28]
- cycA (ACP2YP_06115): cytochrome c-550 CycA [K08738]
- ACP2YP_36065: c-type cytochrome [K08738]

[Modules complete in this genome]
- Valine/isoleucine biosynthesis, pyruvate => valine / 2-oxobutanoate => isoleucine (M00019)
- Shikimate pathway, phosphoenolpyruvate + erythrose-4P => chorismate (M00022)
- Tryptophan biosynthesis, chorismate => tryptophan (M00023)
- Histidine biosynthesis, PRPP => histidine (M00026)
- Ornithine biosynthesis, glutamate => ornithine (M00028)
- De novo purine biosynthesis, PRPP + glutamine => IMP (M00048)
- Adenine ribonucleotide biosynthesis, IMP => ADP,ATP (M00049)
- Cytochrome c oxidase, cbb3-type (M00156)
- Polyamine biosynthesis, arginine => ornithine => putrescine (M00134)
- Leucine degradation, leucine => acetoacetate + acetyl-CoA (M00036)
- beta-Oxidation, acyl-CoA synthesis (M00086)
- NADH:quinone oxidoreductase, prokaryotes (M00144)
- Succinate dehydrogenase, prokaryotes (M00149)
- Citrate cycle, first carbon oxidation, oxaloacetate => 2-oxoglutarate (M00010)
- Citrate cycle, second carbon oxidation, 2-oxoglutarate => oxaloacetate (M00011)
- Glyoxylate cycle (M00012)
- Glycolysis, core module involving three-carbon compounds (M00002)
- Gluconeogenesis, oxaloacetate => fructose-6P (M00003)
- PRPP biosynthesis, ribose-5P => PRPP (M00005)
- Pentose phosphate pathway, oxidative phase, glucose-6P => ribulose-5P (M00006)
- Pantothenate biosynthesis, valine/L-aspartate => pantothenate (M00119)
- Pentose phosphate pathway, non-oxidative phase, fructose-6P => ribose-5P (M00007)
- Proline biosynthesis, glutamate => proline (M00015)
- Lysine biosynthesis, succinyl-DAP pathway, aspartate => lysine (M00016)
- Coenzyme A biosynthesis, pantothenate => CoA (M00120)
- Cobalamin biosynthesis, cobyrinate a,c-diamide => cobalamin (M00122)
- Biotin biosynthesis, pimeloyl-ACP/CoA => biotin (M00123)
- Assimilatory sulfate reduction, sulfate => H2S (M00176)
- Cytochrome bc1 complex respiratory unit (M00151)
- Cytochrome c oxidase, prokaryotes (M00155)
- UDP-Glc biosynthesis, Glc => UDP-Glc (M00549)
- Galactonate degradation, De Ley-Doudoroff pathway, galactonate => glycerate-3P (M00552)
- Glycine cleavage system (M00621)
- Sulfur oxidation, SOX system, thiosulfate => sulfate (M00595)
- Trehalose biosynthesis, D-glucose-1P => trehalose (M00565)
- Isoleucine biosynthesis, threonine => 2-oxobutanoate => isoleucine (M00570)
- F-type ATPase, prokaryotes and chloroplasts (M00157)
- Leucine biosynthesis, 2-oxoisovalerate => 2-oxoisocaproate (M00432)
- Fatty acid biosynthesis, elongation (M00083)
- CAM (Crassulacean acid metabolism), dark (M00168)
- beta-Oxidation (M00087)
- Phosphatidylcholine (PC) biosynthesis, PE => PC (M00091)
- CAM (Crassulacean acid metabolism), light (M00169)
- Arginine biosynthesis, ornithine => arginine (M00844)
- Glycogen biosynthesis, glucose-1P => glycogen/starch (M00854)
- Lipoic acid biosynthesis, plants and bacteria, octanoyl-ACP => dihydrolipoyl-E2/H (M00881)
- Proline degradation, proline => glutamate (M00970)
- UDP-GlcNAc biosynthesis, prokaryotes, Fru-6P => UDP-GlcNAc (M00909)
- UDP-MurNAc biosynthesis, Fru-6P => UDP-MurNAc (M00995)
- GDP-L-Fuc biosynthesis, GDP-Man => GDP-L-Fuc (M01016)
- PreQ1 biosynthesis, GTP => 7-Aminomethyl-7-deazaguanine (M00988)
- UDP-Xyl/L-Ara biosynthesis, UDP-Glc => UDP-Xyl => UDP-L-Ala (M00997)
